A KEGG organism pathway
Organism: Vibrio sp. J383 (Prokaryotes > Bacteria > other Gammaproteobacteria > Vibrio)
The steps and any description are KEGG's general ones. This genome's genes are matched to them by orthology.
Only part of this genome's gene assignments is listed here.

Reaction sequence 1 (genes listed for only part of it):
1) Dimethylallyl diphosphate + Isopentenyl diphosphate => Geranyl diphosphate. Dimethylallyl diphosphate + Isopentenyl diphosphate <=> Diphosphate + Geranyl diphosphate (R01658, EC 2.5.1.1). Catalysed by farnesyl diphosphate synthase: ispA (M4S28_13885).
2) Geranyl diphosphate + Isopentenyl diphosphate => trans,trans-Farnesyl diphosphate. Geranyl diphosphate + Isopentenyl diphosphate <=> Diphosphate + trans,trans-Farnesyl diphosphate (R02003, EC 2.5.1.10). Catalysed by farnesyl diphosphate synthase: ispA.
3) trans,trans-Farnesyl diphosphate + Isopentenyl diphosphate => Geranylgeranyl diphosphate. Reaction R02061.

Further reactions:
1-Deoxy-D-xylulose 5-phosphate => 2-C-Methyl-D-erythritol 4-phosphate. 2-C-Methyl-D-erythritol 4-phosphate + NADP+ <=> 1-Deoxy-D-xylulose 5-phosphate + NADPH + H+ (R05688, EC 1.1.1.267). Catalysed by 1-deoxy-D-xylulose-5-phosphate reductoisomerase: ispC (M4S28_13575).
2-C-Methyl-D-erythritol 2,4-cyclodiphosphate => 1-Hydroxy-2-methyl-2-butenyl 4-diphosphate. 2-C-Methyl-D-erythritol 2,4-cyclodiphosphate + 2 Reduced ferredoxin <=> 1-Hydroxy-2-methyl-2-butenyl 4-diphosphate + H2O + 2 Oxidized ferredoxin (R08689, EC 1.17.7.1). Catalysed by (E)-4-hydroxy-3-methylbut-2-enyl-diphosphate synthase: ispG (M4S28_04255).
2-C-Methyl-D-erythritol 2,4-cyclodiphosphate => 1-Hydroxy-2-methyl-2-butenyl 4-diphosphate. 1-Hydroxy-2-methyl-2-butenyl 4-diphosphate + H2O + Oxidized flavodoxin <=> 2-C-Methyl-D-erythritol 2,4-cyclodiphosphate + Reduced flavodoxin (R10859, EC 1.17.7.3). Catalysed by (E)-4-hydroxy-3-methylbut-2-enyl-diphosphate synthase: ispG.
trans,trans-Farnesyl diphosphate => all-trans-Octaprenyl diphosphate. trans,trans-Farnesyl diphosphate + 5 Isopentenyl diphosphate <=> all-trans-Octaprenyl diphosphate + 5 Diphosphate (R09248, EC 2.5.1.90). Catalysed by octaprenyl-diphosphate synthase: ispB (M4S28_03085).

This pathway is Terpenoid backbone biosynthesis - Vibrio sp. J383.
KEGG pathway viz00900
Class: Metabolism > Metabolism of terpenoids and polyketides

Terpenoids, also known as isoprenoids, are a large class of natural products consisting of isoprene (C5) units. There are two biosynthetic pathways, the mevalonate pathway and the non-mevalonate pathway or the MEP/DOXP pathway, for the terpenoid building blocks: isopentenyl diphosphate (IPP) and dimethylallyl diphosphate (DMAPP). The action of prenyltransferases then generates higher-order building blocks: geranyl diphosphate (GPP), farsenyl diphosphate (FPP), and geranylgeranyl diphosphate (GGPP), which are the precursors of monoterpenoids (C10), sesquiterpenoids (C15), and diterpenoids (C20), respectively. Condensation of these building blocks gives rise to the precursors of sterols (C30) and carotenoids (C40). The MEP/DOXP pathway is absent in higher animals and fungi, but in green plants the MEP/DOXP and mevalonate pathways co-exist in separate cellular compartments. The MEP/DOXP pathway, operating in the plastids, is responsible for the formation of essential oil monoterpenes and linalyl acetate, some sesquiterpenes, diterpenes, and carotenoids and phytol. The mevalonate pathway, operating in the cytosol, gives rise to triterpenes, sterols, and most sesquiterpenes.
